# Biosynthesis of secondary metabolites - Listeria monocytogenes R479a (serotype 1/2a) (part 1 of 2)
KEGG pathway lmr01110
Organism: Listeria monocytogenes R479a (serotype 1/2a) (Prokaryotes > Bacteria > Bacilli > Listeria)
The steps and any description are KEGG's general ones. This genome's genes are matched to them by orthology.
Class: Pathway map

Valine/isoleucine biosynthesis, pyruvate => valine / 2-oxobutanoate => isoleucine (module M00019, complete in this genome)
Step 1: Pyruvate <=> (S)-2-Acetolactate. (S)-2-Acetolactate + CO2 <=> 2 Pyruvate (R00226, EC 2.2.1.6). Catalysed by acetolactate synthase I/II/III large subunit: ilvB (LMR479A_2094), alsS (LMR479A_2116); acetolactate synthase I/III small subunit: ilvH (LMR479A_2095).
Step 2: (S)-2-Acetolactate <=> 3-Hydroxy-3-methyl-2-oxobutanoic acid (R05071, EC 1.1.1.86). Catalysed by ketol-acid reductoisomerase: ilvC (LMR479A_2096).
Step 3: 3-Hydroxy-3-methyl-2-oxobutanoic acid <=> (R)-2,3-Dihydroxy-3-methylbutanoate. (R)-2,3-Dihydroxy-3-methylbutanoate + NADP+ <=> 3-Hydroxy-3-methyl-2-oxobutanoic acid + NADPH + H+ (R04440, EC 1.1.1.86). Catalysed by ketol-acid reductoisomerase: ilvC.
  Alternative to steps 2-3: (S)-2-Acetolactate => (R)-2,3-Dihydroxy-3-methylbutanoate. (R)-2,3-Dihydroxy-3-methylbutanoate + NADP+ <=> (S)-2-Acetolactate + NADPH + H+ (R04439, EC 1.1.1.86). Catalysed by ketol-acid reductoisomerase: ilvC.
Step 4: (R)-2,3-Dihydroxy-3-methylbutanoate <=> 3-Methyl-2-oxobutanoic acid. (R)-2,3-Dihydroxy-3-methylbutanoate <=> 3-Methyl-2-oxobutanoic acid + H2O (R04441, EC 4.2.1.9). Catalysed by dihydroxy-acid dehydratase: ilvD (LMR479A_2093).
Step 5: 3-Methyl-2-oxobutanoic acid <=> L-Valine. L-Valine + 2-Oxoglutarate <=> 3-Methyl-2-oxobutanoic acid + L-Glutamate (R01214, EC 2.6.1.42). Catalysed by branched-chain amino acid aminotransferase: ilvE (LMR479A_1004).
Step 6: New starting compound: 2-Oxobutanoate <=> (S)-2-Aceto-2-hydroxybutanoate. Pyruvate + 2-Oxobutanoate <=> (S)-2-Aceto-2-hydroxybutanoate + CO2 (R08648, EC 2.2.1.6). Catalysed by acetolactate synthase I/II/III large subunit: ilvB, alsS; acetolactate synthase I/III small subunit: ilvH.
Step 7: (S)-2-Aceto-2-hydroxybutanoate <=> (R)-3-Hydroxy-3-methyl-2-oxopentanoate (R05069, EC 1.1.1.86). Catalysed by ketol-acid reductoisomerase: ilvC.
Step 8: (R)-3-Hydroxy-3-methyl-2-oxopentanoate <=> (R)-2,3-Dihydroxy-3-methylpentanoate. (R)-2,3-Dihydroxy-3-methylpentanoate + NADP+ <=> (R)-3-Hydroxy-3-methyl-2-oxopentanoate + NADPH + H+ (R05068, EC 1.1.1.86). Catalysed by ketol-acid reductoisomerase: ilvC.
Step 9: (R)-2,3-Dihydroxy-3-methylpentanoate <=> (S)-3-Methyl-2-oxopentanoic acid. (R)-2,3-Dihydroxy-3-methylpentanoate <=> (S)-3-Methyl-2-oxopentanoic acid + H2O (R05070, EC 4.2.1.9). Catalysed by dihydroxy-acid dehydratase: ilvD.
Step 10: (S)-3-Methyl-2-oxopentanoic acid <=> L-Isoleucine. L-Isoleucine + 2-Oxoglutarate <=> (S)-3-Methyl-2-oxopentanoic acid + L-Glutamate (R02199, EC 2.6.1.42). Catalysed by branched-chain amino acid aminotransferase: ilvE.

Menaquinone biosynthesis, chorismate (+ polyprenyl-PP) => menaquinol (module M00116, complete in this genome)
Step 1: Chorismate <=> Isochorismate (R01717, EC 5.4.4.2). Catalysed by menaquinone-specific isochorismate synthase: menF (LMR479A_1775).
Step 2: Isochorismate <=> 2-Succinyl-5-enolpyruvyl-6-hydroxy-3-cyclohexene-1-carboxylate. Isochorismate + 2-Oxoglutarate <=> 2-Succinyl-5-enolpyruvyl-6-hydroxy-3-cyclohexene-1-carboxylate + CO2 (R08165, EC 2.2.1.9). Catalysed by 2-succinyl-5-enolpyruvyl-6-hydroxy-3-cyclohexene-1-carboxylate synthase: menD (LMR479A_1774).
Step 3: 2-Succinyl-5-enolpyruvyl-6-hydroxy-3-cyclohexene-1-carboxylate <=> (1R,6R)-6-Hydroxy-2-succinylcyclohexa-2,4-diene-1-carboxylate. 2-Succinyl-5-enolpyruvyl-6-hydroxy-3-cyclohexene-1-carboxylate <=> (1R,6R)-6-Hydroxy-2-succinylcyclohexa-2,4-diene-1-carboxylate + Pyruvate (R08166, EC 4.2.99.20). Catalysed by 2-succinyl-6-hydroxy-2,4-cyclohexadiene-1-carboxylate synthase: ytxM (LMR479A_1773).
Step 4: (1R,6R)-6-Hydroxy-2-succinylcyclohexa-2,4-diene-1-carboxylate <=> 2-Succinylbenzoate. 2-Succinylbenzoate + H2O <=> (1R,6R)-6-Hydroxy-2-succinylcyclohexa-2,4-diene-1-carboxylate (R04031, EC 4.2.1.113). Catalysed by o-succinylbenzoate synthase: menC (LMR479A_2646).
Step 5: 2-Succinylbenzoate <=> 2-Succinylbenzoyl-CoA. ATP + 2-Succinylbenzoate + CoA <=> AMP + Diphosphate + 2-Succinylbenzoyl-CoA (R04030, EC 6.2.1.26). Catalysed by o-succinylbenzoate---CoA ligase: menE (LMR479A_1771).
Step 6: 2-Succinylbenzoyl-CoA <=> 1,4-Dihydroxy-2-naphthoyl-CoA. 2-Succinylbenzoyl-CoA <=> 1,4-Dihydroxy-2-naphthoyl-CoA + H2O (R07263, EC 4.1.3.36). Catalysed by naphthoate synthase: menB (LMR479A_1772).
Step 7: 1,4-Dihydroxy-2-naphthoyl-CoA <=> 1,4-Dihydroxy-2-naphthoate. 1,4-Dihydroxy-2-naphthoyl-CoA + H2O <=> 1,4-Dihydroxy-2-naphthoate + CoA (R07262, EC 3.1.2.28). Catalysed by 1,4-dihydroxy-2-naphthoyl-CoA hydrolase: yuxO (LMR479A_2509).
Step 8: 1,4-Dihydroxy-2-naphthoate + all-trans-Polyprenyl diphosphate <=> Demethylmenaquinol. all-trans-Polyprenyl diphosphate + 1,4-Dihydroxy-2-naphthoate <=> Demethylmenaquinol + Diphosphate + CO2 (R10757, EC 2.5.1.74). Catalysed by 1,4-dihydroxy-2-naphthoate polyprenyltransferase: menA (LMR479A_1776).
Step 9: Demethylmenaquinol <=> Menaquinol. Demethylmenaquinol + S-Adenosyl-L-methionine <=> Menaquinol + S-Adenosyl-L-homocysteine (R09736, EC 2.1.1.163). Catalysed by demethylmenaquinone methyltransferase / 2-methoxy-6-polyprenyl-1,4-benzoquinol methylase: menH (LMR479A_2040).

C5 isoprenoid biosynthesis, non-mevalonate pathway (module M00096, complete in this genome)
Step 1: D-Glyceraldehyde 3-phosphate + Pyruvate <=> 1-Deoxy-D-xylulose 5-phosphate. Pyruvate + D-Glyceraldehyde 3-phosphate <=> 1-Deoxy-D-xylulose 5-phosphate + CO2 (R05636, EC 2.2.1.7). Catalysed by 1-deoxy-D-xylulose-5-phosphate synthase: dxs (LMR479A_1452).
Step 2: 1-Deoxy-D-xylulose 5-phosphate <=> 2-C-Methyl-D-erythritol 4-phosphate. 2-C-Methyl-D-erythritol 4-phosphate + NADP+ <=> 1-Deoxy-D-xylulose 5-phosphate + NADPH + H+ (R05688, EC 1.1.1.267). Catalysed by 1-deoxy-D-xylulose-5-phosphate reductoisomerase: dxr (LMR479A_1402).
Step 3: 2-C-Methyl-D-erythritol 4-phosphate <=> 4-(Cytidine 5'-diphospho)-2-C-methyl-D-erythritol. 2-C-Methyl-D-erythritol 4-phosphate + CTP <=> 4-(Cytidine 5'-diphospho)-2-C-methyl-D-erythritol + Diphosphate (R05633, EC 2.7.7.60). Catalysed by 2-C-methyl-D-erythritol 4-phosphate cytidylyltransferase: ispD (LMR479A_0248).
Step 4: 4-(Cytidine 5'-diphospho)-2-C-methyl-D-erythritol <=> 2-Phospho-4-(cytidine 5'-diphospho)-2-C-methyl-D-erythritol. 4-(Cytidine 5'-diphospho)-2-C-methyl-D-erythritol + ATP <=> 2-Phospho-4-(cytidine 5'-diphospho)-2-C-methyl-D-erythritol + ADP (R05634, EC 2.7.1.148). Catalysed by 4-diphosphocytidyl-2-C-methyl-D-erythritol kinase: ispE (LMR479A_0199).
Step 5: 2-Phospho-4-(cytidine 5'-diphospho)-2-C-methyl-D-erythritol <=> 2-C-Methyl-D-erythritol 2,4-cyclodiphosphate. 2-Phospho-4-(cytidine 5'-diphospho)-2-C-methyl-D-erythritol <=> 2-C-Methyl-D-erythritol 2,4-cyclodiphosphate + CMP (R05637, EC 4.6.1.12). Catalysed by 2-C-methyl-D-erythritol 2,4-cyclodiphosphate synthase: ispF (LMR479A_0249).
Step 6: 2-C-Methyl-D-erythritol 2,4-cyclodiphosphate <=> 1-Hydroxy-2-methyl-2-butenyl 4-diphosphate. 2-C-Methyl-D-erythritol 2,4-cyclodiphosphate + 2 Reduced ferredoxin <=> 1-Hydroxy-2-methyl-2-butenyl 4-diphosphate + H2O + 2 Oxidized ferredoxin (R08689, EC 1.17.7.1). Catalysed by (E)-4-hydroxy-3-methylbut-2-enyl-diphosphate synthase: ispG (LMR479A_1530). Alternatively: 1-Hydroxy-2-methyl-2-butenyl 4-diphosphate + H2O + Oxidized flavodoxin <=> 2-C-Methyl-D-erythritol 2,4-cyclodiphosphate + Reduced flavodoxin (R10859, EC 1.17.7.3). Catalysed by (E)-4-hydroxy-3-methylbut-2-enyl-diphosphate synthase: ispG.
Step 7: 1-Hydroxy-2-methyl-2-butenyl 4-diphosphate <=> Isopentenyl diphosphate. 1-Hydroxy-2-methyl-2-butenyl 4-diphosphate + 2 Reduced ferredoxin + 2 H+ <=> Isopentenyl diphosphate + 2 Oxidized ferredoxin + H2O (R05884, EC 1.17.7.4). Catalysed by 4-hydroxy-3-methylbut-2-en-1-yl diphosphate reductase: ispH (LMR479A_1540).
Step 8: Isopentenyl diphosphate <=> Dimethylallyl diphosphate (R01123, EC 5.3.3.2). Catalysed by isopentenyl-diphosphate Delta-isomerase: fni (LMR479A_1471).

Shikimate pathway, phosphoenolpyruvate + erythrose-4P => chorismate (module M00022, complete in this genome)
Step 1: Phosphoenolpyruvate + D-Erythrose 4-phosphate <=> 2-Dehydro-3-deoxy-D-arabino-heptonate 7-phosphate. Phosphoenolpyruvate + D-Erythrose 4-phosphate + H2O <=> 2-Dehydro-3-deoxy-D-arabino-heptonate 7-phosphate + Orthophosphate (R01826, EC 2.5.1.54). Catalysed by 3-deoxy-7-phosphoheptulonate synthase / chorismate mutase: aroA (LMR479A_1696).
Step 2: 2-Dehydro-3-deoxy-D-arabino-heptonate 7-phosphate <=> 3-Dehydroquinate. 2-Dehydro-3-deoxy-D-arabino-heptonate 7-phosphate <=> 3-Dehydroquinate + Orthophosphate (R03083, EC 4.2.3.4). Catalysed by 3-dehydroquinate synthase: aroB (LMR479A_2036).
Step 3: 3-Dehydroquinate <=> 3-Dehydroshikimate. 3-Dehydroquinate <=> 3-Dehydroshikimate + H2O (R03084, EC 4.2.1.10). Catalysed by 3-dehydroquinate dehydratase I: aroC (LMR479A_0498).
Step 4: 3-Dehydroshikimate <=> Shikimate. Shikimate + NADP+ <=> 3-Dehydroshikimate + NADPH + H+ (R02413, EC 1.1.1.25). Catalysed by shikimate dehydrogenase: aroD (LMR479A_1580).
Step 5: Shikimate <=> Shikimate 3-phosphate. ATP + Shikimate <=> ADP + Shikimate 3-phosphate (R02412, EC 2.7.1.71). Catalysed by shikimate kinase: aroK (LMR479A_1854).
Step 6: Shikimate 3-phosphate <=> 5-O-(1-Carboxyvinyl)-3-phosphoshikimate. Phosphoenolpyruvate + Shikimate 3-phosphate <=> Orthophosphate + 5-O-(1-Carboxyvinyl)-3-phosphoshikimate (R03460, EC 2.5.1.19). Catalysed by 3-phosphoshikimate 1-carboxyvinyltransferase: aroA (LMR479A_2032).
Step 7: 5-O-(1-Carboxyvinyl)-3-phosphoshikimate <=> Chorismate. 5-O-(1-Carboxyvinyl)-3-phosphoshikimate <=> Chorismate + Orthophosphate (R01714, EC 4.2.3.5). Catalysed by chorismate synthase: aroF (LMR479A_2037).

Tryptophan biosynthesis, chorismate => tryptophan (module M00023, complete in this genome)
Step 1: Chorismate <=> Anthranilate. Chorismate + Ammonia <=> Anthranilate + Pyruvate + H2O (R00985, EC 4.1.3.27). Catalysed by anthranilate synthase component I: trpE (LMR479A_1730); anthranilate synthase component II: pabA (LMR479A_1729), pabA (LMR479A_2886). Alternatively: Chorismate + L-Glutamine <=> Anthranilate + Pyruvate + L-Glutamate (R00986, EC 4.1.3.27). Catalysed by anthranilate synthase component I: trpE; anthranilate synthase component II: pabA.
Step 2: Anthranilate <=> N-(5-Phospho-D-ribosyl)anthranilate. N-(5-Phospho-D-ribosyl)anthranilate + Diphosphate <=> Anthranilate + 5-Phospho-alpha-D-ribose 1-diphosphate (R01073, EC 2.4.2.18). Catalysed by anthranilate phosphoribosyltransferase: trpD (LMR479A_1728).
Step 3: N-(5-Phospho-D-ribosyl)anthranilate <=> 1-(2-Carboxyphenylamino)-1-deoxy-D-ribulose 5-phosphate (R03509, EC 5.3.1.24). Catalysed by phosphoribosylanthranilate isomerase: trpF (LMR479A_1726).
Step 4: 1-(2-Carboxyphenylamino)-1-deoxy-D-ribulose 5-phosphate <=> Indoleglycerol phosphate. 1-(2-Carboxyphenylamino)-1-deoxy-D-ribulose 5-phosphate <=> Indoleglycerol phosphate + CO2 + H2O (R03508, EC 4.1.1.48). Catalysed by indole-3-glycerol phosphate synthase: trpC (LMR479A_1727).
Step 5: Indoleglycerol phosphate <=> L-Tryptophan. L-Serine + Indoleglycerol phosphate <=> L-Tryptophan + D-Glyceraldehyde 3-phosphate + H2O (R02722, EC 4.2.1.20). Catalysed by tryptophan synthase alpha chain: trpA (LMR479A_1724); tryptophan synthase beta chain: trpB (LMR479A_1725).

Threonine biosynthesis, aspartate => homoserine => threonine (module M00018, complete in this genome)
Step 1: L-Aspartate <=> 4-Phospho-L-aspartate. ATP + L-Aspartate <=> ADP + 4-Phospho-L-aspartate (R00480, EC 2.7.2.4). Catalysed by aspartate kinase: lysC (LMR479A_1256), dapG (LMR479A_1525), yclM (LMR479A_2498).
Step 2: 4-Phospho-L-aspartate <=> L-Aspartate 4-semialdehyde. L-Aspartate 4-semialdehyde + Orthophosphate + NADP+ <=> 4-Phospho-L-aspartate + NADPH + H+ (R02291, EC 1.2.1.11). Catalysed by aspartate-semialdehyde dehydrogenase: asd (LMR479A_1526).
Step 3: L-Aspartate 4-semialdehyde <=> L-Homoserine. L-Homoserine + NAD+ <=> L-Aspartate 4-semialdehyde + NADH + H+ (R01773, EC 1.1.1.3). Catalysed by homoserine dehydrogenase: hom (LMR479A_2675). Alternatively: L-Homoserine + NADP+ <=> L-Aspartate 4-semialdehyde + NADPH + H+ (R01775, EC 1.1.1.3). Catalysed by homoserine dehydrogenase: hom.
Step 4: L-Homoserine <=> O-Phospho-L-homoserine. ATP + L-Homoserine <=> ADP + O-Phospho-L-homoserine (R01771, EC 2.7.1.39). Catalysed by homoserine kinase: thrB (LMR479A_2673).
Step 5: O-Phospho-L-homoserine <=> L-Threonine. O-Phospho-L-homoserine + H2O <=> L-Threonine + Orthophosphate (R01466, EC 4.2.3.1). Catalysed by threonine synthase: thrC (LMR479A_2674).

Pantothenate biosynthesis, valine/L-aspartate => pantothenate (module M00119, complete in this genome)
Step 1: L-Valine <=> 3-Methyl-2-oxobutanoic acid. Reaction R01214 (ilvE), as in step 5 of module M00019.
Step 2: 3-Methyl-2-oxobutanoic acid <=> 2-Dehydropantoate. 5,10-Methylenetetrahydrofolate + 3-Methyl-2-oxobutanoic acid + H2O <=> Tetrahydrofolate + 2-Dehydropantoate (R01226, EC 2.1.2.11). Catalysed by 3-methyl-2-oxobutanoate hydroxymethyltransferase: panB (LMR479A_2011).
Step 3: 2-Dehydropantoate <=> (R)-Pantoate. (R)-Pantoate + NADP+ <=> 2-Dehydropantoate + NADPH + H+ (R02472, EC 1.1.1.169). Catalysed by 2-dehydropantoate 2-reductase: LMR479A_2157.
Step 4: New starting compound: L-Aspartate <=> beta-Alanine. L-Aspartate <=> beta-Alanine + CO2 (R00489, EC 4.1.1.11, 4.1.1.15). Catalysed by aspartate 1-decarboxylase: panD (LMR479A_2009); glutamate decarboxylase: gadA (LMR479A_0456), gadB (LMR479A_2484), LMR479A_2558.
Step 5: (R)-Pantoate + beta-Alanine <=> Pantothenate. ATP + (R)-Pantoate + beta-Alanine <=> AMP + Diphosphate + Pantothenate (R02473, EC 6.3.2.1). Catalysed by pantoate--beta-alanine ligase: panC (LMR479A_2010).

Leucine biosynthesis, 2-oxoisovalerate => 2-oxoisocaproate (module M00432, complete in this genome)
Step 1: 3-Methyl-2-oxobutanoic acid + Acetyl-CoA <=> alpha-Isopropylmalate. alpha-Isopropylmalate + CoA <=> Acetyl-CoA + 3-Methyl-2-oxobutanoic acid + H2O (R01213, EC 2.3.3.13). Catalysed by 2-isopropylmalate synthase: leuA (LMR479A_2097).
Step 2: alpha-Isopropylmalate <=> (2R,3S)-3-Isopropylmalate. alpha-Isopropylmalate <=> 2-Isopropylmaleate + H2O (R03968, EC 4.2.1.33). Catalysed by 3-isopropylmalate/(R)-2-methylmalate dehydratase large subunit: leuC (LMR479A_2099); 3-isopropylmalate/(R)-2-methylmalate dehydratase small subunit: leuD (LMR479A_2100). Then: (2R,3S)-3-Isopropylmalate <=> 2-Isopropylmaleate + H2O (R04001, EC 4.2.1.33). Catalysed by 3-isopropylmalate/(R)-2-methylmalate dehydratase large subunit: leuC; 3-isopropylmalate/(R)-2-methylmalate dehydratase small subunit: leuD.
Step 3: (2R,3S)-3-Isopropylmalate => 4-Methyl-2-oxopentanoate. (2R,3S)-3-Isopropylmalate + NAD+ <=> (2S)-2-Isopropyl-3-oxosuccinate + NADH + H+ (R04426, EC 1.1.1.85). Catalysed by 3-isopropylmalate dehydrogenase: leuB (LMR479A_2098). Then: 4-Methyl-2-oxopentanoate + CO2 <=> (2S)-2-Isopropyl-3-oxosuccinate (R01652). Non-enzymatic.

dTDP-L-Rha biosynthesis, Glc-1P => dTDP-L-Rha (module M00793, complete in this genome)
Step 1: D-Glucose 1-phosphate <=> dTDP-glucose. dTTP + D-Glucose 1-phosphate <=> Diphosphate + dTDP-glucose (R02328, EC 2.7.7.24). Catalysed by glucose-1-phosphate thymidylyltransferase: spsI (LMR479A_1109).
Step 2: dTDP-glucose <=> dTDP-4-oxo-6-deoxy-D-glucose. dTDP-glucose <=> dTDP-4-oxo-6-deoxy-D-glucose + H2O (R06513, EC 4.2.1.46). Catalysed by dTDP-glucose 4,6-dehydratase: spsJ (LMR479A_1111).
Step 3: dTDP-4-oxo-6-deoxy-D-glucose <=> dTDP-4-dehydro-beta-L-rhamnose (R06514, EC 5.1.3.13). Catalysed by dTDP-4-dehydrorhamnose 3,5-epimerase: rmlC (LMR479A_1110).
Step 4: dTDP-4-dehydro-beta-L-rhamnose <=> dTDP-L-rhamnose. dTDP-L-rhamnose + NADP+ <=> dTDP-4-dehydro-beta-L-rhamnose + NADPH + H+ (R02777, EC 1.1.1.133). Catalysed by dTDP-4-dehydrorhamnose reductase: LMR479A_1112.

C10-C20 isoprenoid biosynthesis, bacteria (module M00364, complete in this genome)
Step 1: Dimethylallyl diphosphate + Isopentenyl diphosphate <=> Geranyl diphosphate. Dimethylallyl diphosphate + Isopentenyl diphosphate <=> Diphosphate + Geranyl diphosphate (R01658, EC 2.5.1.1). Catalysed by geranylgeranyl diphosphate synthase, type II: ispA (LMR479A_1450).
Step 2: Geranyl diphosphate + Isopentenyl diphosphate <=> trans,trans-Farnesyl diphosphate. Geranyl diphosphate + Isopentenyl diphosphate <=> Diphosphate + trans,trans-Farnesyl diphosphate (R02003, EC 2.5.1.10). Catalysed by geranylgeranyl diphosphate synthase, type II: ispA.
Step 3: trans,trans-Farnesyl diphosphate + Isopentenyl diphosphate <=> Geranylgeranyl diphosphate. trans,trans-Farnesyl diphosphate + Isopentenyl diphosphate <=> Diphosphate + Geranylgeranyl diphosphate (R02061, EC 2.5.1.29). Catalysed by geranylgeranyl diphosphate synthase, type II: ispA.

Cysteine biosynthesis, serine => cysteine (module M00021, complete in this genome)
Step 1: L-Serine <=> O-Acetyl-L-serine. L-Serine + Acetyl-CoA <=> O-Acetyl-L-serine + CoA (R00586, EC 2.3.1.30). Catalysed by serine O-acetyltransferase: cysE (LMR479A_0251).
Step 2: O-Acetyl-L-serine + Hydrogen sulfide <=> L-Cysteine. O-Acetyl-L-serine + Hydrogen sulfide <=> L-Cysteine + Acetate (R00897, EC 2.5.1.47). Catalysed by cysteine synthase: cysK (LMR479A_0232).

Heme biosynthesis, plants and bacteria, glutamate => heme (module M00121, partly present)
Step 1: L-Glutamate <=> L-Glutamyl-tRNA(Glu). Reaction R05578. No gene is listed for this step.
Step 2: L-Glutamyl-tRNA(Glu) <=> (S)-4-Amino-5-oxopentanoate. L-Glutamyl-tRNA(Glu) + NADPH + H+ <=> (S)-4-Amino-5-oxopentanoate + tRNA(Glu) + NADP+ (R04109, EC 1.2.1.70). Catalysed by glutamyl-tRNA reductase: hemA (LMR479A_1650).
Step 3: (S)-4-Amino-5-oxopentanoate <=> 5-Aminolevulinate. 5-Aminolevulinate <=> (S)-4-Amino-5-oxopentanoate (R02272, EC 5.4.3.8). Catalysed by glutamate-1-semialdehyde 2,1-aminomutase: hemL (LMR479A_1646), gsaB (LMR479A_1787).
Step 4: 5-Aminolevulinate <=> Porphobilinogen. 2 5-Aminolevulinate <=> Porphobilinogen + 2 H2O (R00036, EC 4.2.1.24). Catalysed by porphobilinogen synthase: hemB (LMR479A_1647).
Step 5: Porphobilinogen <=> Hydroxymethylbilane. 4 Porphobilinogen + H2O <=> Hydroxymethylbilane + 4 Ammonia (R00084, EC 2.5.1.61). Catalysed by hydroxymethylbilane synthase: hemC (LMR479A_1649).
Step 6: Hydroxymethylbilane <=> Uroporphyrinogen III. Hydroxymethylbilane <=> Uroporphyrinogen III + H2O (R03165, EC 4.2.1.75). Catalysed by uroporphyrinogen-III synthase: LMR479A_1648; uroporphyrinogen III methyltransferase / synthase: LMR479A_1222.
Step 7: Uroporphyrinogen III <=> Coproporphyrinogen III. Uroporphyrinogen III <=> Coproporphyrinogen III + 4 CO2 (R03197, EC 4.1.1.37). Catalysed by uroporphyrinogen decarboxylase: hemE (LMR479A_2326).
Step 8: Coproporphyrinogen III <=> Protoporphyrinogen IX. Coproporphyrinogen III + 2 S-Adenosyl-L-methionine <=> Protoporphyrinogen IX + 2 CO2 + 2 L-Methionine + 2 5'-Deoxyadenosine (R06895, EC 1.3.98.3). Catalysed by oxygen-independent coproporphyrinogen III oxidase: hemN (LMR479A_1566).
Step 9: Protoporphyrinogen IX <=> Protoporphyrin. Protoporphyrinogen IX + 3 Oxygen <=> Protoporphyrin + 3 Hydrogen peroxide (R03222, EC 1.3.3.4). Catalysed by protoporphyrinogen/coproporphyrinogen III oxidase: hemY (LMR479A_0905).
Step 10: Protoporphyrin <=> Heme. Protoporphyrin + Fe2+ <=> Heme + 2 H+ (R00310, EC 4.98.1.1). Catalysed by protoporphyrin/coproporphyrin ferrochelatase: hemH (LMR479A_2325).

Histidine biosynthesis, PRPP => histidine (module M00026, partly present)
Step 1: 5-Phospho-alpha-D-ribose 1-diphosphate <=> 1-(5-Phospho-D-ribosyl)-ATP. 1-(5-Phospho-D-ribosyl)-ATP + Diphosphate <=> ATP + 5-Phospho-alpha-D-ribose 1-diphosphate (R01071, EC 2.4.2.17). Catalysed by ATP phosphoribosyltransferase: hisG (LMR479A_0580); ATP phosphoribosyltransferase regulatory subunit: hisZ (LMR479A_0581).
Step 2: 1-(5-Phospho-D-ribosyl)-ATP <=> Phosphoribosyl-AMP. Reaction R04035. No gene is listed for this step.
Step 3: Phosphoribosyl-AMP <=> 5-(5-Phospho-D-ribosylaminoformimino)-1-(5-phosphoribosyl)-imidazole-4-carboxamide. Reaction R04037. No gene is listed for this step.
Step 4: 5-(5-Phospho-D-ribosylaminoformimino)-1-(5-phosphoribosyl)-imidazole-4-carboxamide <=> N-(5'-Phospho-D-1'-ribulosylformimino)-5-amino-1-(5''-phospho-D-ribosyl)-4-imidazolecarboxamide (R04640, EC 5.3.1.16). Catalysed by phosphoribosylformimino-5-aminoimidazole carboxamide ribotide isomerase: hisA (LMR479A_0576).
Step 5: N-(5'-Phospho-D-1'-ribulosylformimino)-5-amino-1-(5''-phospho-D-ribosyl)-4-imidazolecarboxamide <=> D-erythro-1-(Imidazol-4-yl)glycerol 3-phosphate. N-(5'-Phospho-D-1'-ribulosylformimino)-5-amino-1-(5''-phospho-D-ribosyl)-4-imidazolecarboxamide + L-Glutamine <=> D-erythro-1-(Imidazol-4-yl)glycerol 3-phosphate + 1-(5'-Phosphoribosyl)-5-amino-4-imidazolecarboxamide + L-Glutamate (R04558, EC 4.3.2.10). Catalysed by imidazole glycerol-phosphate synthase subunit HisF: hisF (LMR479A_0575); imidazole glycerol-phosphate synthase subunit HisH: hisH (LMR479A_0577).
Step 6: D-erythro-1-(Imidazol-4-yl)glycerol 3-phosphate <=> 3-(Imidazol-4-yl)-2-oxopropyl phosphate. D-erythro-1-(Imidazol-4-yl)glycerol 3-phosphate <=> 3-(Imidazol-4-yl)-2-oxopropyl phosphate + H2O (R03457, EC 4.2.1.19). Catalysed by imidazoleglycerol-phosphate dehydratase: hisB (LMR479A_0578).
Step 7: 3-(Imidazol-4-yl)-2-oxopropyl phosphate <=> L-Histidinol phosphate. L-Histidinol phosphate + 2-Oxoglutarate <=> 3-(Imidazol-4-yl)-2-oxopropyl phosphate + L-Glutamate (R03243, EC 2.6.1.9). Catalysed by histidinol-phosphate aminotransferase: hisC (LMR479A_2034).
Step 8: L-Histidinol phosphate <=> L-Histidinol. L-Histidinol phosphate + H2O <=> L-Histidinol + Orthophosphate (R03013, EC 3.1.3.15). Catalysed by histidinol-phosphatase (PHP family): hisK (LMR479A_0582).
Step 9: L-Histidinol <=> L-Histidinal. L-Histidinol + NAD+ <=> L-Histidinal + NADH + H+ (R03012, EC 1.1.1.23). Catalysed by histidinol dehydrogenase: hisD (LMR479A_0579).
Step 10: L-Histidinal <=> L-Histidine. L-Histidinal + H2O + NAD+ <=> L-Histidine + NADH + H+ (R01163, EC 1.1.1.23). Catalysed by histidinol dehydrogenase: hisD.

Lysine biosynthesis, DAP aminotransferase pathway, aspartate => lysine (module M00527, partly present)
Step 1: L-Aspartate <=> 4-Phospho-L-aspartate. Reaction R00480 (lysC, dapG, yclM), as in step 1 of module M00018.
Step 2: 4-Phospho-L-aspartate <=> L-Aspartate 4-semialdehyde. Reaction R02291 (asd), as in step 2 of module M00018.
Step 3: L-Aspartate 4-semialdehyde <=> (2S,4S)-4-Hydroxy-2,3,4,5-tetrahydrodipicolinate. L-Aspartate 4-semialdehyde + Pyruvate <=> (2S,4S)-4-Hydroxy-2,3,4,5-tetrahydrodipicolinate + H2O (R10147, EC 4.3.3.7). Catalysed by 4-hydroxy-tetrahydrodipicolinate synthase: dapA (LMR479A_1524).
Step 4: (2S,4S)-4-Hydroxy-2,3,4,5-tetrahydrodipicolinate <=> 2,3,4,5-Tetrahydrodipicolinate. 2,3,4,5-Tetrahydrodipicolinate + NAD+ + H2O <=> (2S,4S)-4-Hydroxy-2,3,4,5-tetrahydrodipicolinate + NADH + H+ (R04198, EC 1.17.1.8). Catalysed by 4-hydroxy-tetrahydrodipicolinate reductase: dapB (LMR479A_2016). Alternatively: 2,3,4,5-Tetrahydrodipicolinate + NADP+ + H2O <=> (2S,4S)-4-Hydroxy-2,3,4,5-tetrahydrodipicolinate + NADPH + H+ (R04199, EC 1.17.1.8). Catalysed by 4-hydroxy-tetrahydrodipicolinate reductase: dapB.
Step 5: 2,3,4,5-Tetrahydrodipicolinate <=> LL-2,6-Diaminoheptanedioate. Reaction R07613. No gene is listed for this step.
Step 6: LL-2,6-Diaminoheptanedioate <=> meso-2,6-Diaminoheptanedioate (R02735, EC 5.1.1.7). Catalysed by diaminopimelate epimerase: dapF (LMR479A_2128).
Step 7: meso-2,6-Diaminoheptanedioate <=> L-Lysine. meso-2,6-Diaminoheptanedioate <=> L-Lysine + CO2 (R00451, EC 4.1.1.20). Catalysed by diaminopimelate decarboxylase: lysA (LMR479A_2062).

Siroheme biosynthesis, glutamyl-tRNA => siroheme (module M00846, partly present)
Step 1: L-Glutamyl-tRNA(Glu) <=> (S)-4-Amino-5-oxopentanoate. Reaction R04109 (hemA), as in step 2 of module M00121.
Step 2: (S)-4-Amino-5-oxopentanoate <=> 5-Aminolevulinate. Reaction R02272 (hemL, gsaB), as in step 3 of module M00121.
Step 3: 5-Aminolevulinate <=> Porphobilinogen. Reaction R00036 (hemB), as in step 4 of module M00121.
Step 4: Porphobilinogen <=> Hydroxymethylbilane. Reaction R00084 (hemC), as in step 5 of module M00121.
Step 5: Hydroxymethylbilane <=> Uroporphyrinogen III. Reaction R03165 (LMR479A_1648, LMR479A_1222), as in step 6 of module M00121.
Step 6: Uroporphyrinogen III <=> Precorrin 2. 2 S-Adenosyl-L-methionine + Uroporphyrinogen III <=> 2 S-Adenosyl-L-homocysteine + Precorrin 2 (R03194, EC 2.1.1.107). Catalysed by uroporphyrinogen III methyltransferase / synthase: LMR479A_1222.
Step 7: Precorrin 2 <=> Sirohydrochlorin. Precorrin 2 + NAD+ <=> Sirohydrochlorin + NADH + H+ (R03947, EC 1.3.1.76). Catalysed by precorrin-2 dehydrogenase: LMR479A_1162.
Step 8: Sirohydrochlorin <=> Siroheme. Reaction R02864. No gene is listed for this step.

C5 isoprenoid biosynthesis, mevalonate pathway (module M00095, partly present)
Step 1: Acetyl-CoA <=> Acetoacetyl-CoA. 2 Acetyl-CoA <=> CoA + Acetoacetyl-CoA (R00238, EC 2.3.1.9). Catalysed by acetyl-CoA C-acetyltransferase: thlA (LMR479A_1503).
Step 2: Acetoacetyl-CoA + Acetyl-CoA <=> (S)-3-Hydroxy-3-methylglutaryl-CoA. (S)-3-Hydroxy-3-methylglutaryl-CoA + CoA <=> Acetyl-CoA + H2O + Acetoacetyl-CoA (R01978, EC 2.3.3.10). Catalysed by hydroxymethylglutaryl-CoA synthase: LMR479A_1504.
Step 3: (S)-3-Hydroxy-3-methylglutaryl-CoA <=> (R)-Mevalonate. Reaction R02082. No gene is listed for this step.
Step 4: (R)-Mevalonate <=> (R)-5-Phosphomevalonate. ATP + (R)-Mevalonate <=> ADP + (R)-5-Phosphomevalonate (R02245, EC 2.7.1.36). Catalysed by mevalonate kinase: LMR479A_0010.
Step 5: (R)-5-Phosphomevalonate <=> (R)-5-Diphosphomevalonate. ATP + (R)-5-Phosphomevalonate <=> ADP + (R)-5-Diphosphomevalonate (R03245, EC 2.7.4.2). Catalysed by phosphomevalonate kinase: LMR479A_0012.
Step 6: (R)-5-Diphosphomevalonate <=> Isopentenyl diphosphate. ATP + (R)-5-Diphosphomevalonate <=> ADP + Orthophosphate + Isopentenyl diphosphate + CO2 (R01121, EC 4.1.1.33). Catalysed by diphosphomevalonate decarboxylase: LMR479A_0011.
Step 7: Isopentenyl diphosphate <=> Dimethylallyl diphosphate. Reaction R01123 (fni), as in step 8 of module M00096.

Ornithine-ammonia cycle (module M00978, partly present)
Step 1: Ammonia <=> L-Glutamine. ATP + L-Glutamate + Ammonia <=> ADP + Orthophosphate + L-Glutamine (R00253, EC 6.3.1.2). Catalysed by glutamine synthetase: glnA (LMR479A_1383).
Step 2: L-Glutamine <=> Carbamoyl phosphate. 2 ATP + L-Glutamine + HCO3- + H2O <=> 2 ADP + Orthophosphate + L-Glutamate + Carbamoyl phosphate (R00575, EC 6.3.5.5). Catalysed by carbamoyl-phosphate synthase large subunit: pyrAB (LMR479A_1945); carbamoyl-phosphate synthase small subunit: pyrAA (LMR479A_1946).
Step 3: Carbamoyl phosphate <=> L-Citrulline. Carbamoyl phosphate + L-Ornithine <=> Orthophosphate + L-Citrulline (R01398, EC 2.1.3.3). Catalysed by ornithine carbamoyltransferase: argF (LMR479A_1681).
Step 4: L-Citrulline <=> N-(L-Arginino)succinate. ATP + L-Citrulline + L-Aspartate <=> AMP + Diphosphate + N-(L-Arginino)succinate (R01954, EC 6.3.4.5). Catalysed by argininosuccinate synthase: argG (LMR479A_2202).
Step 5: N-(L-Arginino)succinate <=> L-Arginine. N-(L-Arginino)succinate <=> Fumarate + L-Arginine (R01086, EC 4.3.2.1). Catalysed by argininosuccinate lyase: argH (LMR479A_2203).
Step 6: L-Arginine <=> CO2 + Ammonia. Reaction R13308. No gene is listed for this step.

Phenylalanine biosynthesis, chorismate => phenylpyruvate => phenylalanine (module M00024, partly present)
Step 1: Chorismate <=> Prephenate (R01715, EC 5.4.99.5). Catalysed by chorismate mutase: aroH (LMR479A_2035); 3-deoxy-7-phosphoheptulonate synthase / chorismate mutase: aroA.
Step 2: Prephenate <=> Phenylpyruvate. Prephenate <=> Phenylpyruvate + H2O + CO2 (R01373, EC 4.2.1.51). Catalysed by prephenate dehydratase: pheA (LMR479A_1629).
Step 3: Phenylpyruvate <=> L-Phenylalanine. L-Phenylalanine + 2-Oxoglutarate <=> Phenylpyruvate + L-Glutamate (R00694, EC 2.6.1.1, 2.6.1.9). Catalysed by aspartate aminotransferase: aspB (LMR479A_2006); histidinol-phosphate aminotransferase: hisC.

Further reactions
  15-cis-Phytoene <=> all-trans-Phytofluene. 15-cis-Phytoene + Acceptor <=> all-trans-Phytofluene + Reduced acceptor (R09692, EC 1.3.99.28, 1.3.99.29, 1.3.99.31). Catalysed by phytoene desaturase: LMR479A_1026.
  all-trans-Phytofluene <=> all-trans-zeta-Carotene. all-trans-Phytofluene + Acceptor <=> all-trans-zeta-Carotene + Reduced acceptor (R04787, EC 1.3.99.28, 1.3.99.29, 1.3.99.31). Catalysed by phytoene desaturase: LMR479A_1026.
  all-trans-zeta-Carotene <=> all-trans-Neurosporene. all-trans-zeta-Carotene + Reduced acceptor + Oxygen <=> all-trans-Neurosporene + 2 H2O + Acceptor (R04798, EC 1.3.99.26, 1.3.99.28, 1.3.99.31). Catalysed by phytoene desaturase: LMR479A_1026.
  all-trans-Neurosporene <=> Lycopene. all-trans-Neurosporene + Reduced acceptor + Oxygen <=> Lycopene + Acceptor + 2 H2O (R04800, EC 1.3.99.26, 1.3.99.31). Catalysed by phytoene desaturase: LMR479A_1026.
  (S)-3-Hydroxy-3-methylglutaryl-CoA <=> (R)-Mevalonate. (R)-Mevalonate + CoA + 2 NAD+ <=> (S)-3-Hydroxy-3-methylglutaryl-CoA + 2 NADH + 2 H+ (R02081, EC 1.1.1.88). Catalysed by hydroxymethylglutaryl-CoA reductase: mvaA (LMR479A_0843).
  Hydrogen peroxide <=> Oxygen. 2 Hydrogen peroxide <=> Oxygen + 2 H2O (R00009, EC 1.11.1.6). Catalysed by catalase: katX (LMR479A_2922).
  Glycine <=> L-Serine. 5,10-Methylenetetrahydrofolate + Glycine + H2O <=> Tetrahydrofolate + L-Serine (R00945, EC 2.1.2.1). Catalysed by glycine hydroxymethyltransferase: glyA (LMR479A_2667).
  Glycine <=> Ammonia. Glycine + Tetrahydrofolate + NAD+ <=> 5,10-Methylenetetrahydrofolate + Ammonia + CO2 + NADH + H+ (R01221, EC 1.4.1.27). Catalysed by glycine cleavage system P protein (glycine dehydrogenase) subunit 1: gcvPA (LMR479A_1436); glycine cleavage system P protein (glycine dehydrogenase) subunit 2: gcvPB (LMR479A_1437); dihydrolipoyl dehydrogenase: pdhD (LMR479A_1083), lpdV (LMR479A_1458); glycine cleavage system T protein (aminomethyltransferase): gcvT (LMR479A_1435); glycine cleavage system H protein: yusH (LMR479A_2549).
  5-Amino-6-(5'-phospho-D-ribitylamino)uracil <=> 5-Amino-6-(1-D-ribitylamino)uracil. 5-Amino-6-(5'-phospho-D-ribitylamino)uracil + H2O <=> 5-Amino-6-(1-D-ribitylamino)uracil + Orthophosphate (R07280, EC 3.1.3.104). Catalysed by 5-amino-6-(5-phospho-D-ribitylamino)uracil phosphatase: yitU (LMR479A_2377).
  Riboflavin <=> FMN. ATP + Riboflavin <=> ADP + FMN (R00549, EC 2.7.1.26). Catalysed by riboflavin kinase / FMN adenylyltransferase: ribC (LMR479A_1414).
  FMN <=> FAD. ATP + FMN <=> Diphosphate + FAD (R00161, EC 2.7.7.2). Catalysed by riboflavin kinase / FMN adenylyltransferase: ribC.
  2-Methoxy-6-all-trans-polyprenyl-1,4-benzoquinol <=> 5-Methoxy-2-methyl-3-(all-trans-polyprenyl)benzene-1,4-diol. S-Adenosyl-L-methionine + 2-Methoxy-6-all-trans-polyprenyl-1,4-benzoquinol <=> S-Adenosyl-L-homocysteine + 5-Methoxy-2-methyl-3-(all-trans-polyprenyl)benzene-1,4-diol (R09737, EC 2.1.1.201). Catalysed by demethylmenaquinone methyltransferase / 2-methoxy-6-polyprenyl-1,4-benzoquinol methylase: menH.
  D-Fructose 6-phosphate <=> D-Mannose 6-phosphate. D-Mannose 6-phosphate <=> D-Fructose 6-phosphate (R00772, EC 5.3.1.8). Catalysed by mannose-6-phosphate isomerase: yvyI (LMR479A_2221).
  D-Mannose 6-phosphate <=> D-Mannose 1-phosphate (R01818, EC 5.4.2.8). Catalysed by phosphomannomutase: pgcA (LMR479A_0884).
  Anthraniloyl-CoA <=> 2-Methylquinolin-4-ol. Anthraniloyl-CoA + 2 Malonyl-CoA <=> 2-Methylquinolin-4-ol + 3 CO2 + 3 CoA (R12049, EC 2.3.1.-). Catalysed by acyl carrier protein: acpA (LMR479A_1916).
  Indoleglycerol phosphate <=> Indole. Indoleglycerol phosphate <=> Indole + D-Glyceraldehyde 3-phosphate (R02340, EC 4.2.1.20). Catalysed by tryptophan synthase alpha chain: trpA; tryptophan synthase beta chain: trpB.
  L-Methionine <=> S-Adenosyl-L-methionine. Orthophosphate + Diphosphate + S-Adenosyl-L-methionine <=> ATP + L-Methionine + H2O (R00177, EC 2.5.1.6). Catalysed by S-adenosylmethionine synthetase: metK (LMR479A_1763).
  Acetyl-CoA + Oxaloacetate <=> Citrate. Citrate + CoA <=> Acetyl-CoA + H2O + Oxaloacetate (R00351, EC 2.3.3.1, 2.3.3.5). Catalysed by citrate synthase: citZ (LMR479A_1661).
  Citrate <=> cis-Aconitate. Citrate <=> cis-Aconitate + H2O (R01325, EC 4.2.1.3). Catalysed by aconitate hydratase: citB (LMR479A_1738).
  cis-Aconitate <=> Isocitrate. Isocitrate <=> cis-Aconitate + H2O (R01900, EC 4.2.1.3). Catalysed by aconitate hydratase: citB.
  Fe-coproporphyrin III <=> Heme. Fe-coproporphyrin III + 2 Hydrogen peroxide <=> Heme + 2 CO2 + 4 H2O (R11522, EC 1.3.98.5). Catalysed by hydrogen peroxide-dependent heme synthase: hemQ (LMR479A_2224).
  L-Arogenate <=> L-Phenylalanine. L-Arogenate <=> L-Phenylalanine + H2O + CO2 (R00691, EC 4.2.1.51). Catalysed by prephenate dehydratase: pheA.
  trans,trans-Farnesyl diphosphate <=> di-trans,poly-cis-Undecaprenyl diphosphate. trans,trans-Farnesyl diphosphate + 8 Isopentenyl diphosphate <=> di-trans,poly-cis-Undecaprenyl diphosphate + 8 Diphosphate (R06447, EC 2.5.1.31). Catalysed by undecaprenyl diphosphate synthase: uppS (LMR479A_1400).
  trans,trans-Farnesyl diphosphate <=> all-trans-Heptaprenyl diphosphate. trans,trans-Farnesyl diphosphate + 4 Isopentenyl diphosphate <=> all-trans-Heptaprenyl diphosphate + 4 Diphosphate (R09247, EC 2.5.1.30). Catalysed by heptaprenyl diphosphate synthase component 1: LMR479A_2041; heptaprenyl diphosphate synthase component 2: hepT (LMR479A_2039).
  Acyl-carrier protein + Malonyl-CoA <=> Malonyl-[acyl-carrier protein]. Malonyl-CoA + Acyl-carrier protein <=> CoA + Malonyl-[acyl-carrier protein] (R01626, EC 2.3.1.39). Catalysed by [acyl-carrier-protein] S-malonyltransferase: fabD (LMR479A_1918).
